Pathway: Metabolic pathways - Komagataeibacter saccharivorans (part 2 of 7)
KEGG pathway ksc01100
Organism: Komagataeibacter saccharivorans (Prokaryotes > Bacteria > Alphaproteobacteria > Komagataeibacter)
The steps and any description are KEGG's general ones. This genome's genes are matched to them by orthology.

Cobalamin biosynthesis, cobyrinate a,c-diamide => cobalamin (module M00122, complete in this genome)
8) Adenosine-GDP-cobinamide + alpha-Ribazole <=> Cobamide coenzyme. Cobamide coenzyme + GMP <=> Adenosine-GDP-cobinamide + alpha-Ribazole (R05223, EC 2.7.8.26). Catalysed by adenosylcobinamide-GDP ribazoletransferase: cobS_1 (CD178_01756).

Pimeloyl-ACP biosynthesis, BioC-BioH pathway, malonyl-ACP => pimeloyl-ACP (module M00572, complete in this genome)
1) Malonyl-[acyl-carrier protein] <=> Malonyl-[acp] methyl ester. S-Adenosyl-L-methionine + Malonyl-[acyl-carrier protein] <=> S-Adenosyl-L-homocysteine + Malonyl-[acp] methyl ester (R09543, EC 2.1.1.197). Catalysed by malonyl-CoA O-methyltransferase: bioD1 (CD178_02369).
2) Malonyl-[acp] methyl ester <=> 3-Ketoglutaryl-[acp] methyl ester. Malonyl-[acp] methyl ester + Malonyl-[acyl-carrier protein] <=> 3-Ketoglutaryl-[acp] methyl ester + CO2 + Acyl-carrier protein (R10115, EC 2.3.1.179). Catalysed by 3-oxoacyl-[acyl-carrier-protein] synthase II: fabF.
3) 3-Ketoglutaryl-[acp] methyl ester <=> 3-Hydroxyglutaryl-[acp] methyl ester. 3-Ketoglutaryl-[acp] methyl ester + NADPH + H+ <=> 3-Hydroxyglutaryl-[acp] methyl ester + NADP+ (R10116, EC 1.1.1.100). Catalysed by 3-oxoacyl-[acyl-carrier protein] reductase: fabG_1, fabG_2, bdcA_1, bdcA_2.
4) 3-Hydroxyglutaryl-[acp] methyl ester <=> Enoylglutaryl-[acp] methyl ester. 3-Hydroxyglutaryl-[acp] methyl ester <=> Enoylglutaryl-[acp] methyl ester + H2O (R10117, EC 4.2.1.59). Catalysed by 3-hydroxyacyl-[acyl-carrier-protein] dehydratase: fabZ.
5) Enoylglutaryl-[acp] methyl ester <=> Glutaryl-[acp] methyl ester. Enoylglutaryl-[acp] methyl ester + NADPH + H+ <=> Glutaryl-[acp] methyl ester + NADP+ (R10118, EC 1.3.1.10). Catalysed by enoyl-[acyl-carrier protein] reductase I: fabI.
6) Glutaryl-[acp] methyl ester <=> 3-Ketopimeloyl-[acp] methyl ester. Glutaryl-[acp] methyl ester + Malonyl-[acyl-carrier protein] <=> 3-Ketopimeloyl-[acp] methyl ester + CO2 + Acyl-carrier protein (R10119, EC 2.3.1.179). Catalysed by 3-oxoacyl-[acyl-carrier-protein] synthase II: fabF.
7) 3-Ketopimeloyl-[acp] methyl ester <=> 3-Hydroxypimeloyl-[acp] methyl ester. 3-Ketopimeloyl-[acp] methyl ester + NADPH + H+ <=> 3-Hydroxypimeloyl-[acp] methyl ester + NADP+ (R10120, EC 1.1.1.100). Catalysed by 3-oxoacyl-[acyl-carrier protein] reductase: fabG_1, fabG_2, bdcA_1, bdcA_2.
8) 3-Hydroxypimeloyl-[acp] methyl ester <=> Enoylpimeloyl-[acp] methyl ester. 3-Hydroxypimeloyl-[acp] methyl ester <=> Enoylpimeloyl-[acp] methyl ester + H2O (R10121, EC 4.2.1.59). Catalysed by 3-hydroxyacyl-[acyl-carrier-protein] dehydratase: fabZ.
9) Enoylpimeloyl-[acp] methyl ester <=> Pimeloyl-[acyl-carrier protein] methyl ester. Enoylpimeloyl-[acp] methyl ester + NADPH + H+ <=> Pimeloyl-[acyl-carrier protein] methyl ester + NADP+ (R10122, EC 1.3.1.10). Catalysed by enoyl-[acyl-carrier protein] reductase I: fabI.
10) Pimeloyl-[acyl-carrier protein] methyl ester <=> Pimeloyl-[acyl-carrier protein]. Pimeloyl-[acyl-carrier protein] methyl ester + H2O <=> Pimeloyl-[acyl-carrier protein] + Methanol (R09725, EC 3.1.1.85). Catalysed by pimeloyl-[acyl-carrier protein] methyl ester esterase: CD178_02370.

Methionine biosynthesis, aspartate => homoserine => methionine (module M00017, complete in this genome)
1) L-Aspartate <=> 4-Phospho-L-aspartate. Reaction R00480 (ask), as in step 1 of module M00016.
2) 4-Phospho-L-aspartate <=> L-Aspartate 4-semialdehyde. Reaction R02291 (asd2), as in step 2 of module M00016.
3) L-Aspartate 4-semialdehyde <=> L-Homoserine. L-Homoserine + NAD+ <=> L-Aspartate 4-semialdehyde + NADH + H+ (R01773, EC 1.1.1.3). Catalysed by homoserine dehydrogenase: hom (CD178_01553). Alternatively: L-Homoserine + NADP+ <=> L-Aspartate 4-semialdehyde + NADPH + H+ (R01775, EC 1.1.1.3). Catalysed by homoserine dehydrogenase: hom.
4) L-Homoserine <=> O-Succinyl-L-homoserine. Succinyl-CoA + L-Homoserine <=> CoA + O-Succinyl-L-homoserine (R01777, EC 2.3.1.46). Catalysed by homoserine O-acetyltransferase/O-succinyltransferase: metX (CD178_02037); homoserine O-succinyltransferase/O-acetyltransferase: metA (CD178_02172).
5) O-Succinyl-L-homoserine <=> L-Cystathionine. O-Succinyl-L-homoserine + L-Cysteine <=> L-Cystathionine + Succinate (R03260, EC 2.5.1.48). Catalysed by cystathionine gamma-synthase: mdeA (CD178_00026).
6) From the product of step 3: L-Homoserine <=> O-Phospho-L-homoserine. ATP + L-Homoserine <=> ADP + O-Phospho-L-homoserine (R01771, EC 2.7.1.39). Catalysed by homoserine kinase type II: thrB (CD178_01957).
7) O-Phospho-L-homoserine <=> L-Cystathionine. Reaction R13363. No gene is listed for this step.
8) L-Cystathionine <=> L-Homocysteine. L-Cystathionine + H2O <=> L-Homocysteine + Ammonia + Pyruvate (R01286, EC 4.4.1.13). Catalysed by cysteine-S-conjugate beta-lyase: metC (CD178_02211).
9) L-Homocysteine <=> L-Methionine. 5-Methyltetrahydrofolate + L-Homocysteine <=> Tetrahydrofolate + L-Methionine (R00946, EC 2.1.1.13). Catalysed by 5-methyltetrahydrofolate--homocysteine methyltransferase: metH (CD178_00878).

Deoxyribonucleotide biosynthesis, ADP/GDP/CDP/UDP => dATP/dGTP/dCTP/dUTP (module M00053, complete in this genome)
1) ADP <=> dADP. dADP + Thioredoxin disulfide + H2O <=> Thioredoxin + ADP (R02017, EC 1.17.4.1). Catalysed by ribonucleoside-diphosphate reductase alpha chain: nrdJ (CD178_00771), nrdZ (CD178_02252); ribonucleoside-diphosphate reductase beta chain: nrdB (CD178_02253).
2) dADP <=> dATP. ATP + dADP <=> ADP + dATP (R01137, EC 2.7.4.6). Catalysed by nucleoside-diphosphate kinase: ndk (CD178_00390).
3) New starting compound: GDP <=> dGDP. dGDP + Thioredoxin disulfide + H2O <=> GDP + Thioredoxin (R02019, EC 1.17.4.1). Catalysed by ribonucleoside-diphosphate reductase alpha chain: nrdJ, nrdZ; ribonucleoside-diphosphate reductase beta chain: nrdB.
4) dGDP <=> dGTP. ATP + dGDP <=> ADP + dGTP (R01857, EC 2.7.4.6). Catalysed by nucleoside-diphosphate kinase: ndk.
5) New starting compound: CDP <=> dCDP. dCDP + Thioredoxin disulfide + H2O <=> Thioredoxin + CDP (R02024, EC 1.17.4.1). Catalysed by ribonucleoside-diphosphate reductase alpha chain: nrdJ, nrdZ; ribonucleoside-diphosphate reductase beta chain: nrdB.
6) dCDP <=> dCTP. ATP + dCDP <=> ADP + dCTP (R02326, EC 2.7.4.6). Catalysed by nucleoside-diphosphate kinase: ndk.
7) New starting compound: UDP <=> dUDP. dUDP + Thioredoxin disulfide + H2O <=> Thioredoxin + UDP (R02018, EC 1.17.4.1). Catalysed by ribonucleoside-diphosphate reductase alpha chain: nrdJ, nrdZ; ribonucleoside-diphosphate reductase beta chain: nrdB.
8) dUDP <=> dUTP. ATP + dUDP <=> ADP + dUTP (R02331, EC 2.7.4.6). Catalysed by nucleoside-diphosphate kinase: ndk.

PreQ1 biosynthesis, GTP => 7-Aminomethyl-7-deazaguanine (module M00988, complete in this genome)
1) GTP <=> Formamidopyrimidine nucleoside triphosphate. GTP + H2O <=> Formamidopyrimidine nucleoside triphosphate (R00428, EC 3.5.4.16). Catalysed by GTP cyclohydrolase IA: folE (CD178_01425).
2) Formamidopyrimidine nucleoside triphosphate <=> 2,5-Diaminopyrimidine nucleoside triphosphate. Formamidopyrimidine nucleoside triphosphate + H2O <=> 2,5-Diaminopyrimidine nucleoside triphosphate + Formate (R05046, EC 3.5.4.16). Catalysed by GTP cyclohydrolase IA: folE.
3) 2,5-Diaminopyrimidine nucleoside triphosphate <=> 2,5-Diamino-6-(5'-triphosphoryl-3',4'-trihydroxy-2'-oxopentyl)-amino-4-oxopyrimidine (R05048, EC 3.5.4.16). Catalysed by GTP cyclohydrolase IA: folE.
4) 2,5-Diamino-6-(5'-triphosphoryl-3',4'-trihydroxy-2'-oxopentyl)-amino-4-oxopyrimidine <=> 7,8-Dihydroneopterin 3'-triphosphate. 7,8-Dihydroneopterin 3'-triphosphate + H2O <=> 2,5-Diamino-6-(5'-triphosphoryl-3',4'-trihydroxy-2'-oxopentyl)-amino-4-oxopyrimidine (R04639, EC 3.5.4.16). Catalysed by GTP cyclohydrolase IA: folE.
5) 7,8-Dihydroneopterin 3'-triphosphate <=> 6-Carboxy-5,6,7,8-tetrahydropterin. 7,8-Dihydroneopterin 3'-triphosphate + H2O <=> 6-Carboxy-5,6,7,8-tetrahydropterin + Acetaldehyde + Triphosphate (R09959, EC 4.1.2.50). Catalysed by 6-pyruvoyltetrahydropterin/6-carboxytetrahydropterin synthase: CD178_00167.
6) 6-Carboxy-5,6,7,8-tetrahydropterin <=> 7-Carboxy-7-carbaguanine. 6-Carboxy-5,6,7,8-tetrahydropterin <=> 7-Carboxy-7-carbaguanine + Ammonia (R10002, EC 4.3.99.3). Catalysed by 7-carboxy-7-deazaguanine synthase: queE (CD178_00165).
7) 7-Carboxy-7-carbaguanine <=> 7-Cyano-7-carbaguanine. 2 ATP + Ammonia + 7-Carboxy-7-carbaguanine <=> 2 AMP + 2 Diphosphate + 7-Cyano-7-carbaguanine (R09978, EC 6.3.4.20). Catalysed by 7-cyano-7-deazaguanine synthase: queC (CD178_00166).
8) 7-Cyano-7-carbaguanine <=> 7-Aminomethyl-7-carbaguanine. 7-Aminomethyl-7-carbaguanine + 2 NADP+ <=> 7-Cyano-7-carbaguanine + 2 NADPH + 2 H+ (R07605, EC 1.7.1.13). Catalysed by 7-cyano-7-deazaguanine reductase: queF (CD178_01376).

Shikimate pathway, phosphoenolpyruvate + erythrose-4P => chorismate (module M00022, complete in this genome)
1) Phosphoenolpyruvate + D-Erythrose 4-phosphate <=> 2-Dehydro-3-deoxy-D-arabino-heptonate 7-phosphate. Phosphoenolpyruvate + D-Erythrose 4-phosphate + H2O <=> 2-Dehydro-3-deoxy-D-arabino-heptonate 7-phosphate + Orthophosphate (R01826, EC 2.5.1.54). Catalysed by 3-deoxy-7-phosphoheptulonate synthase: aroH (CD178_00543).
2) 2-Dehydro-3-deoxy-D-arabino-heptonate 7-phosphate <=> 3-Dehydroquinate. 2-Dehydro-3-deoxy-D-arabino-heptonate 7-phosphate <=> 3-Dehydroquinate + Orthophosphate (R03083, EC 4.2.3.4). Catalysed by shikimate kinase / 3-dehydroquinate synthase: aroB (CD178_00523).
3) 3-Dehydroquinate <=> 3-Dehydroshikimate. 3-Dehydroquinate <=> 3-Dehydroshikimate + H2O (R03084, EC 4.2.1.10). Catalysed by 3-dehydroquinate dehydratase II: aroQ (CD178_01018).
4) 3-Dehydroshikimate <=> Shikimate. Shikimate + NADP+ <=> 3-Dehydroshikimate + NADPH + H+ (R02413, EC 1.1.1.25). Catalysed by shikimate dehydrogenase: aroE_1 (CD178_00176).
5) Shikimate <=> Shikimate 3-phosphate. ATP + Shikimate <=> ADP + Shikimate 3-phosphate (R02412, EC 2.7.1.71). Catalysed by shikimate kinase / 3-dehydroquinate synthase: aroB.
6) Shikimate 3-phosphate <=> 5-O-(1-Carboxyvinyl)-3-phosphoshikimate. Phosphoenolpyruvate + Shikimate 3-phosphate <=> Orthophosphate + 5-O-(1-Carboxyvinyl)-3-phosphoshikimate (R03460, EC 2.5.1.19). Catalysed by 3-phosphoshikimate 1-carboxyvinyltransferase: aroA (CD178_01786).
7) 5-O-(1-Carboxyvinyl)-3-phosphoshikimate <=> Chorismate. 5-O-(1-Carboxyvinyl)-3-phosphoshikimate <=> Chorismate + Orthophosphate (R01714, EC 4.2.3.5). Catalysed by chorismate synthase: aroC (CD178_02337).

Betaine degradation, bacteria, betaine => pyruvate (module M00975, complete in this genome)
1) Betaine <=> N,N-Dimethylglycine. Betaine + NADH + H+ + Oxygen <=> N,N-Dimethylglycine + NAD+ + Formaldehyde + H2O (R13016, EC 1.14.13.251). Catalysed by glycine betaine monooxygenase A: andAc (CD178_01718), antA (CD178_02801); glycine betaine monooxygenase B: hmp_2 (CD178_02800).
2) N,N-Dimethylglycine <=> Sarcosine. N,N-Dimethylglycine + 2 Oxidized ferredoxin + H2O <=> Sarcosine + Formaldehyde + 2 Reduced ferredoxin + 2 H+ (R13028, EC 1.5.7.3). Catalysed by N,N-dimethylglycine/sarcosine dehydrogenase: stcD_2 (CD178_02798); N,N-dimethylglycine/sarcosine catabolism electron transfer flavoprotein subunit alpha: etfA_3 (CD178_02796).
3) Sarcosine <=> Glycine. Sarcosine + H2O + Oxygen <=> Glycine + Formaldehyde + Hydrogen peroxide (R00610, EC 1.5.3.1). Catalysed by sarcosine oxidase, subunit alpha: gcvT_4 (CD178_02804); sarcosine oxidase, subunit beta: soxB_2 (CD178_02806); sarcosine oxidase, subunit delta: CD178_02805; sarcosine oxidase, subunit gamma: CD178_02803. Alternatively: Sarcosine + Tetrahydrofolate + Oxygen <=> Glycine + 5,10-Methylenetetrahydrofolate + Hydrogen peroxide (R12967, EC 1.5.3.24). Catalysed by sarcosine oxidase, subunit alpha: gcvT_4; sarcosine oxidase, subunit beta: soxB_2; sarcosine oxidase, subunit delta: CD178_02805; sarcosine oxidase, subunit gamma: CD178_02803. Alternatively: Sarcosine + 2 Oxidized ferredoxin + H2O <=> Glycine + Formaldehyde + 2 Reduced ferredoxin + 2 H+ (R13029, EC 1.5.7.3). Catalysed by N,N-dimethylglycine/sarcosine dehydrogenase: stcD_2; N,N-dimethylglycine/sarcosine catabolism electron transfer flavoprotein subunit alpha: etfA_3.
4) Glycine <=> L-Serine. 5,10-Methylenetetrahydrofolate + Glycine + H2O <=> Tetrahydrofolate + L-Serine (R00945, EC 2.1.2.1). Catalysed by glycine hydroxymethyltransferase: glyA2_1 (CD178_02347), glyA2_2 (CD178_02810).
5) L-Serine <=> Pyruvate. L-Serine <=> Pyruvate + Ammonia (R00220, EC 4.3.1.17, 4.3.1.19). Catalysed by L-serine dehydratase: sdaA (CD178_02802); threonine dehydratase: tdcB (CD178_01887).

UDP-MurNAc biosynthesis, Fru-6P => UDP-MurNAc (module M00995, complete in this genome)
1) D-Fructose 6-phosphate <=> D-Glucosamine 6-phosphate. L-Glutamine + D-Fructose 6-phosphate <=> L-Glutamate + D-Glucosamine 6-phosphate (R00768, EC 2.6.1.16). Catalysed by glutamine---fructose-6-phosphate transaminase (isomerizing): nodM (CD178_00188).
2) D-Glucosamine 6-phosphate <=> alpha-D-Glucosamine 1-phosphate. alpha-D-Glucosamine 1-phosphate <=> D-Glucosamine 6-phosphate (R02060, EC 5.4.2.10). Catalysed by phosphoglucosamine mutase: glmM_1 (CD178_01455).
3) alpha-D-Glucosamine 1-phosphate <=> N-Acetyl-alpha-D-glucosamine 1-phosphate. Acetyl-CoA + alpha-D-Glucosamine 1-phosphate <=> CoA + N-Acetyl-alpha-D-glucosamine 1-phosphate (R05332, EC 2.3.1.157). Catalysed by bifunctional UDP-N-acetylglucosamine pyrophosphorylase / glucosamine-1-phosphate N-acetyltransferase: glmU (CD178_00189).
4) N-Acetyl-alpha-D-glucosamine 1-phosphate <=> UDP-N-acetyl-alpha-D-glucosamine. UTP + N-Acetyl-alpha-D-glucosamine 1-phosphate <=> Diphosphate + UDP-N-acetyl-alpha-D-glucosamine (R00416, EC 2.7.7.23). Catalysed by bifunctional UDP-N-acetylglucosamine pyrophosphorylase / glucosamine-1-phosphate N-acetyltransferase: glmU.
5) UDP-N-acetyl-alpha-D-glucosamine <=> UDP-N-acetyl-3-(1-carboxyvinyl)-D-glucosamine. Phosphoenolpyruvate + UDP-N-acetyl-alpha-D-glucosamine <=> UDP-N-acetyl-3-(1-carboxyvinyl)-D-glucosamine + Orthophosphate (R00660, EC 2.5.1.7). Catalysed by UDP-N-acetylglucosamine 1-carboxyvinyltransferase: murA (CD178_01570).
6) UDP-N-acetyl-3-(1-carboxyvinyl)-D-glucosamine <=> UDP-N-acetylmuramate. UDP-N-acetylmuramate + NAD+ <=> UDP-N-acetyl-3-(1-carboxyvinyl)-D-glucosamine + NADH + H+ (R03191, EC 1.3.1.98). Catalysed by UDP-N-acetylmuramate dehydrogenase: murB (CD178_02131). Alternatively: UDP-N-acetylmuramate + NADP+ <=> UDP-N-acetyl-3-(1-carboxyvinyl)-D-glucosamine + NADPH + H+ (R03192, EC 1.3.1.98). Catalysed by UDP-N-acetylmuramate dehydrogenase: murB.

Tryptophan biosynthesis, chorismate => tryptophan (module M00023, complete in this genome)
1) Chorismate <=> Anthranilate. Chorismate + Ammonia <=> Anthranilate + Pyruvate + H2O (R00985, EC 4.1.3.27). Catalysed by anthranilate synthase component I: trpE (CD178_02180); anthranilate synthase component II: trpG (CD178_02181). Alternatively: Chorismate + L-Glutamine <=> Anthranilate + Pyruvate + L-Glutamate (R00986, EC 4.1.3.27). Catalysed by anthranilate synthase component I: trpE; anthranilate synthase component II: trpG.
2) Anthranilate <=> N-(5-Phospho-D-ribosyl)anthranilate. N-(5-Phospho-D-ribosyl)anthranilate + Diphosphate <=> Anthranilate + 5-Phospho-alpha-D-ribose 1-diphosphate (R01073, EC 2.4.2.18). Catalysed by anthranilate phosphoribosyltransferase: trpD2 (CD178_02182).
3) N-(5-Phospho-D-ribosyl)anthranilate <=> 1-(2-Carboxyphenylamino)-1-deoxy-D-ribulose 5-phosphate (R03509, EC 5.3.1.24). Catalysed by phosphoribosylanthranilate isomerase: trpF (CD178_01033).
4) 1-(2-Carboxyphenylamino)-1-deoxy-D-ribulose 5-phosphate <=> Indoleglycerol phosphate. 1-(2-Carboxyphenylamino)-1-deoxy-D-ribulose 5-phosphate <=> Indoleglycerol phosphate + CO2 + H2O (R03508, EC 4.1.1.48). Catalysed by indole-3-glycerol phosphate synthase: trpC (CD178_02183).
5) Indoleglycerol phosphate <=> L-Tryptophan. L-Serine + Indoleglycerol phosphate <=> L-Tryptophan + D-Glyceraldehyde 3-phosphate + H2O (R02722, EC 4.2.1.20). Catalysed by tryptophan synthase alpha chain: trpA (CD178_01078); tryptophan synthase beta chain: trpB (CD178_01077).

Ornithine biosynthesis, glutamate => ornithine (module M00028, complete in this genome)
1) L-Glutamate <=> N-Acetyl-L-glutamate. Acetyl-CoA + L-Glutamate <=> CoA + N-Acetyl-L-glutamate (R00259, EC 2.3.1.1). Catalysed by glutamate N-acetyltransferase / amino-acid N-acetyltransferase: argJ (CD178_01438).
2) N-Acetyl-L-glutamate <=> N-Acetyl-L-glutamate 5-phosphate. ATP + N-Acetyl-L-glutamate <=> ADP + N-Acetyl-L-glutamate 5-phosphate (R02649, EC 2.7.2.8). Catalysed by acetylglutamate kinase: argB (CD178_00480).
3) N-Acetyl-L-glutamate 5-phosphate <=> N-Acetyl-L-glutamate 5-semialdehyde. N-Acetyl-L-glutamate 5-semialdehyde + Orthophosphate + NADP+ <=> N-Acetyl-L-glutamate 5-phosphate + NADPH + H+ (R03443, EC 1.2.1.38). Catalysed by N-acetyl-gamma-glutamyl-phosphate reductase: argC (CD178_00581).
4) N-Acetyl-L-glutamate 5-semialdehyde <=> N-Acetylornithine. N-Acetylornithine + 2-Oxoglutarate <=> N-Acetyl-L-glutamate 5-semialdehyde + L-Glutamate (R02283, EC 2.6.1.11). Catalysed by acetylornithine/N-succinyldiaminopimelate aminotransferase: aruC.
5) N-Acetylornithine <=> L-Ornithine. N-Acetylornithine + H2O <=> Acetate + L-Ornithine (R00669, EC 3.5.1.16). Catalysed by acetylornithine deacetylase: argE_2 (CD178_01480). Alternatively: N-Acetylornithine + L-Glutamate <=> L-Ornithine + N-Acetyl-L-glutamate (R02282, EC 2.3.1.35). Catalysed by glutamate N-acetyltransferase / amino-acid N-acetyltransferase: argJ.

Pyrimidine degradation, uracil => beta-alanine, thymine => 3-aminoisobutanoate (module M00046, complete in this genome)
1) Uracil <=> 5,6-Dihydrouracil. 5,6-Dihydrouracil + NAD+ <=> Uracil + NADH + H+ (R00977, EC 1.3.1.1). Catalysed by dihydropyrimidine dehydrogenase (NAD+) subunit PreT: gltD_2 (CD178_02986); dihydropyrimidine dehydrogenase (NAD+) subunit PreA: preA (CD178_02985).
2) 5,6-Dihydrouracil <=> 3-Ureidopropionate. 5,6-Dihydrouracil + H2O <=> 3-Ureidopropionate (R02269, EC 3.5.2.2). Catalysed by dihydropyrimidinase: dht_1 (CD178_00384), dht_2 (CD178_02990).
3) 3-Ureidopropionate <=> beta-Alanine. 3-Ureidopropionate + H2O <=> beta-Alanine + CO2 + Ammonia (R00905, EC 3.5.1.6). Catalysed by beta-ureidopropionase / N-carbamoyl-L-amino-acid hydrolase: CD178_01712, amaB (CD178_02476), CD178_02984.
4) New starting compound: Thymine <=> (R)-5,6-Dihydrothymine. (R)-5,6-Dihydrothymine + NAD+ <=> Thymine + NADH + H+ (R11026, EC 1.3.1.1). Catalysed by dihydropyrimidine dehydrogenase (NAD+) subunit PreT: gltD_2; dihydropyrimidine dehydrogenase (NAD+) subunit PreA: preA.
5) (R)-5,6-Dihydrothymine <=> (R)-3-Ureidoisobutyrate. (R)-5,6-Dihydrothymine + H2O <=> (R)-3-Ureidoisobutyrate (R03055, EC 3.5.2.2). Catalysed by dihydropyrimidinase: dht_1, dht_2.
6) (R)-3-Ureidoisobutyrate <=> (R)-3-Amino-2-methylpropanoate. (R)-3-Ureidoisobutyrate + H2O <=> (R)-3-Amino-2-methylpropanoate + CO2 + Ammonia (R04666, EC 3.5.1.6). Catalysed by beta-ureidopropionase / N-carbamoyl-L-amino-acid hydrolase: CD178_01712, amaB, CD178_02984.

Glycolysis, core module involving three-carbon compounds (module M00002, complete in this genome)
1) Glycerone phosphate <=> D-Glyceraldehyde 3-phosphate. D-Glyceraldehyde 3-phosphate <=> Glycerone phosphate (R01015, EC 5.3.1.1). Catalysed by triosephosphate isomerase (TIM): tpiA (CD178_02178).
2) D-Glyceraldehyde 3-phosphate <=> 3-Phospho-D-glyceroyl phosphate. D-Glyceraldehyde 3-phosphate + Orthophosphate + NAD+ <=> 3-Phospho-D-glyceroyl phosphate + NADH + H+ (R01061, EC 1.2.1.12). Catalysed by glyceraldehyde 3-phosphate dehydrogenase (phosphorylating): gap (CD178_00615).
3) 3-Phospho-D-glyceroyl phosphate <=> 3-Phospho-D-glycerate. ATP + 3-Phospho-D-glycerate <=> ADP + 3-Phospho-D-glyceroyl phosphate (R01512, EC 2.7.2.3). Catalysed by phosphoglycerate kinase: pgk (CD178_00616).
4) 3-Phospho-D-glycerate <=> 2-Phospho-D-glycerate. 2-Phospho-D-glycerate <=> 3-Phospho-D-glycerate (R01518, EC 5.4.2.12). Catalysed by 2,3-bisphosphoglycerate-independent phosphoglycerate mutase: gpmI (CD178_01884).
5) 2-Phospho-D-glycerate <=> Phosphoenolpyruvate. 2-Phospho-D-glycerate <=> Phosphoenolpyruvate + H2O (R00658, EC 4.2.1.11). Catalysed by enolase 1/2/3: eno (CD178_02364).
6) Phosphoenolpyruvate <=> Pyruvate. ATP + Pyruvate <=> ADP + Phosphoenolpyruvate (R00200, EC 2.7.1.40). Catalysed by pyruvate kinase: ttuE (CD178_01167), pyk (CD178_03552).

Nicotinate degradation, nicotinate => fumarate (module M00622, complete in this genome)
1) Nicotinate <=> 6-Hydroxynicotinate. Nicotinate + H2O + 2 Ferricytochrome <=> 6-Hydroxynicotinate + 2 Ferrocytochrome + 2 H+ (R09473, EC 1.17.2.1). Catalysed by nicotinate dehydrogenase subunit A: nicA (CD178_02881); nicotinate dehydrogenase subunit B: nicB_2 (CD178_02880).
2) 6-Hydroxynicotinate <=> 2,5-Dihydroxypyridine. 6-Hydroxynicotinate + NADH + Oxygen + H+ <=> 2,5-Dihydroxypyridine + NAD+ + CO2 + H2O (R08764, EC 1.14.13.114). Catalysed by 6-hydroxynicotinate 3-monooxygenase: nicC_2 (CD178_02882).
3) 2,5-Dihydroxypyridine <=> N-Formylmaleamic acid. 2,5-Dihydroxypyridine + Oxygen <=> N-Formylmaleamic acid (R09125, EC 1.13.11.9). Catalysed by 2,5-dihydroxypyridine 5,6-dioxygenase: nicX (CD178_02878).
4) N-Formylmaleamic acid <=> Maleamate. N-Formylmaleamic acid + H2O <=> Maleamate + Formate (R09126, EC 3.5.1.106). Catalysed by N-formylmaleamate deformylase: nicD (CD178_02876).
5) Maleamate <=> Maleic acid. Maleic acid + Ammonia <=> Maleamate + H2O (R03540, EC 3.5.1.107). Catalysed by maleamate amidohydrolase: nicF (CD178_02877).
6) Maleic acid <=> Fumarate (R01087, EC 5.2.1.1). Catalysed by maleate isomerase: maiA (CD178_01536).

Pyrimidine deoxyribonucleotide biosynthesis, UDP => dTTP (module M00938, complete in this genome)
1) UDP <=> dUDP. Reaction R02018 (nrdJ, nrdZ, nrdB), as in step 7 of module M00053.
2) dUDP <=> dUTP. Reaction R02331 (ndk), as in step 8 of module M00053.
3) dUTP <=> dUMP. dUTP + H2O <=> dUMP + Diphosphate (R02100, EC 3.6.1.23). Catalysed by dUTP diphosphatase: dut (CD178_00199).
4) dUMP <=> dTMP. 5,10-Methylenetetrahydrofolate + dUMP + NADPH + H+ <=> Tetrahydrofolate + dTMP + NADP+ (R06613, EC 2.1.1.148). Catalysed by thymidylate synthase (FAD): thyX (CD178_00864).
5) dTMP <=> dTDP. ATP + dTMP <=> ADP + dTDP (R02094, EC 2.7.4.9). Catalysed by dTMP kinase: tmk (CD178_02236).
6) dTDP <=> dTTP. ATP + dTDP <=> ADP + dTTP (R02093, EC 2.7.4.6). Catalysed by nucleoside-diphosphate kinase: ndk.

Guanine ribonucleotide biosynthesis, IMP => GDP,GTP (module M00050, complete in this genome)
1) IMP <=> Xanthosine 5'-phosphate. IMP + NAD+ + H2O <=> Xanthosine 5'-phosphate + NADH + H+ (R01130, EC 1.1.1.205). Catalysed by IMP dehydrogenase: guaB (CD178_02241).
2) Xanthosine 5'-phosphate <=> GMP. ATP + Xanthosine 5'-phosphate + Ammonia <=> AMP + Diphosphate + GMP (R01230, EC 6.3.5.2). Catalysed by GMP synthase (glutamine-hydrolysing): guaA (CD178_02167). Alternatively: ATP + Xanthosine 5'-phosphate + L-Glutamine + H2O <=> AMP + Diphosphate + GMP + L-Glutamate (R01231, EC 6.3.5.2). Catalysed by GMP synthase (glutamine-hydrolysing): guaA.
3) GMP <=> GDP. ATP + GMP <=> ADP + GDP (R00332, EC 2.7.4.8). Catalysed by guanylate kinase: gmk (CD178_01151).
4) GDP <=> GTP. ATP + GDP <=> ADP + GTP (R00330, EC 2.7.4.6). Catalysed by nucleoside-diphosphate kinase: ndk.

Pyrimidine ribonucleotide biosynthesis, UMP => UDP/UTP,CDP/CTP (module M00052, complete in this genome)
1) UMP <=> UDP. ATP + UMP <=> ADP + UDP (R00158, EC 2.7.4.22). Catalysed by uridylate kinase: pyrH (CD178_00498).
2) UDP <=> UTP. ATP + UDP <=> ADP + UTP (R00156, EC 2.7.4.6). Catalysed by nucleoside-diphosphate kinase: ndk.
3) UTP <=> CTP. ATP + UTP + Ammonia <=> ADP + Orthophosphate + CTP (R00571, EC 6.3.4.2). Catalysed by CTP synthase: pyrG_1 (CD178_00233), pyrG_2 (CD178_02176). Alternatively: ATP + UTP + L-Glutamine + H2O <=> ADP + Orthophosphate + CTP + L-Glutamate (R00573, EC 6.3.4.2). Catalysed by CTP synthase: pyrG_1, pyrG_2.
4) CTP <=> CDP. ATP + CDP <=> ADP + CTP (R00570, EC 2.7.4.6). Catalysed by nucleoside-diphosphate kinase: ndk.

NAD biosynthesis, aspartate => quinolinate => NAD (module M00115, complete in this genome)
1) L-Aspartate <=> Iminoaspartate. L-Aspartate + Oxygen <=> Iminoaspartate + Hydrogen peroxide (R00481, EC 1.4.3.16). Catalysed by L-aspartate oxidase: nadB (CD178_03039).
2) Iminoaspartate <=> Quinolinate. Quinolinate + 2 H2O + Orthophosphate <=> Iminoaspartate + Glycerone phosphate (R04292, EC 2.5.1.72). Catalysed by quinolinate synthase: nadA (CD178_03038).
3) Quinolinate <=> Nicotinate D-ribonucleotide. Nicotinate D-ribonucleotide + Diphosphate + CO2 <=> Quinolinate + 5-Phospho-alpha-D-ribose 1-diphosphate (R03348, EC 2.4.2.19). Catalysed by nicotinate-nucleotide pyrophosphorylase (carboxylating): nadC (CD178_03040).
4) Nicotinate D-ribonucleotide <=> Deamino-NAD+. ATP + Nicotinate D-ribonucleotide <=> Diphosphate + Deamino-NAD+ (R03005, EC 2.7.7.18). Catalysed by nicotinate-nucleotide adenylyltransferase: nadD (CD178_00734).
5) Deamino-NAD+ <=> NAD+. ATP + Deamino-NAD+ + L-Glutamine + H2O <=> AMP + Diphosphate + NAD+ + L-Glutamate (R00257, EC 6.3.5.1). Catalysed by NAD+ synthase (glutamine-hydrolysing): nadE (CD178_00762).

Coenzyme A biosynthesis, pantothenate => CoA (module M00120, complete in this genome)
1) Pantothenate <=> D-4'-Phosphopantothenate. ATP + Pantothenate <=> ADP + D-4'-Phosphopantothenate (R03018, EC 2.7.1.33). Catalysed by type I pantothenate kinase: coaA (CD178_00606).
2) D-4'-Phosphopantothenate <=> (R)-4'-Phosphopantothenoyl-L-cysteine. CTP + D-4'-Phosphopantothenate + L-Cysteine <=> CMP + Diphosphate + (R)-4'-Phosphopantothenoyl-L-cysteine (R04231, EC 6.3.2.5). Catalysed by phosphopantothenoylcysteine decarboxylase / phosphopantothenate---cysteine ligase: coaBC (CD178_00198).
3) (R)-4'-Phosphopantothenoyl-L-cysteine <=> Pantetheine 4'-phosphate. (R)-4'-Phosphopantothenoyl-L-cysteine <=> Pantetheine 4'-phosphate + CO2 (R03269, EC 4.1.1.36). Catalysed by phosphopantothenoylcysteine decarboxylase / phosphopantothenate---cysteine ligase: coaBC.
4) Pantetheine 4'-phosphate <=> Dephospho-CoA. ATP + Pantetheine 4'-phosphate <=> Diphosphate + Dephospho-CoA (R03035, EC 2.7.7.3). Catalysed by pantetheine-phosphate adenylyltransferase: coaD (CD178_00637).
5) Dephospho-CoA <=> CoA. ATP + Dephospho-CoA <=> ADP + CoA (R00130, EC 2.7.1.24). Catalysed by dephospho-CoA kinase: coaE (CD178_00175).

Biotin biosynthesis, pimeloyl-ACP/CoA => biotin (module M00123, complete in this genome)
1) Pimeloyl-[acyl-carrier protein] <=> 8-Amino-7-oxononanoate. Pimeloyl-[acyl-carrier protein] + L-Alanine <=> 8-Amino-7-oxononanoate + Acyl-carrier protein + CO2 (R10124, EC 2.3.1.47). Catalysed by 8-amino-7-oxononanoate synthase: bioF_2 (CD178_02371).
2) New starting compound: Pimeloyl-CoA <=> 8-Amino-7-oxononanoate. Pimeloyl-CoA + L-Alanine <=> 8-Amino-7-oxononanoate + CoA + CO2 (R03210, EC 2.3.1.47). Catalysed by 8-amino-7-oxononanoate synthase: bioF_2.
3) 8-Amino-7-oxononanoate <=> 7,8-Diaminononanoate. S-Adenosyl-L-methionine + 8-Amino-7-oxononanoate <=> S-Adenosyl-4-methylthio-2-oxobutanoate + 7,8-Diaminononanoate (R03231, EC 2.6.1.62). Catalysed by adenosylmethionine---8-amino-7-oxononanoate aminotransferase: bioA (CD178_02372).
4) 7,8-Diaminononanoate <=> Dethiobiotin. ATP + 7,8-Diaminononanoate + CO2 <=> ADP + Orthophosphate + Dethiobiotin (R03182, EC 6.3.3.3). Catalysed by dethiobiotin synthetase: bioD1.
5) Dethiobiotin <=> Biotin. Dethiobiotin + Sulfur donor + 2 S-Adenosyl-L-methionine + 2 e- + 2 H+ <=> Biotin + 2 L-Methionine + 2 5'-Deoxyadenosine (R01078, EC 2.8.1.6). Catalysed by biotin synthase: bioB (CD178_00164).

Molybdenum cofactor biosynthesis, GTP => molybdenum cofactor (module M00880, complete in this genome)
1) GTP <=> (8S)-3',8-Cyclo-7,8-dihydroguanosine 5'-triphosphate. GTP + S-Adenosyl-L-methionine + Reduced acceptor <=> (8S)-3',8-Cyclo-7,8-dihydroguanosine 5'-triphosphate + 5'-Deoxyadenosine + L-Methionine + Acceptor (R09394, EC 4.1.99.22). Catalysed by GTP 3',8-cyclase: moaA (CD178_02390), moaA (CD178_03059).
2) (8S)-3',8-Cyclo-7,8-dihydroguanosine 5'-triphosphate <=> Precursor Z. (8S)-3',8-Cyclo-7,8-dihydroguanosine 5'-triphosphate + H2O <=> Precursor Z + Diphosphate (R11372, EC 4.6.1.17). Catalysed by cyclic pyranopterin monophosphate synthase: moaC (CD178_02184).
3) Precursor Z <=> Molybdopterin. Precursor Z + 2 Thiocarboxy-[sulfur-carrier protein] <=> Molybdopterin + 2 Sulfur-carrier protein (R09395, EC 2.8.1.12). Catalysed by molybdopterin synthase catalytic subunit: moaE (CD178_02251), moaE1 (CD178_03057).
4) Molybdopterin <=> Adenylated molybdopterin. ATP + Molybdopterin <=> Diphosphate + Adenylated molybdopterin (R09726, EC 2.7.7.75). Catalysed by molybdopterin adenylyltransferase: moaB (CD178_01423).
5) Adenylated molybdopterin <=> Molybdoenzyme molybdenum cofactor. Adenylated molybdopterin + Molybdate <=> Molybdoenzyme molybdenum cofactor + AMP + H2O (R09735, EC 2.10.1.1). Catalysed by molybdopterin molybdotransferase: moeA_1 (CD178_02367), moeA_2 (CD178_02731).

Adenine ribonucleotide biosynthesis, IMP => ADP,ATP (module M00049, complete in this genome)
1) IMP <=> N6-(1,2-Dicarboxyethyl)-AMP. GTP + IMP + L-Aspartate <=> GDP + Orthophosphate + N6-(1,2-Dicarboxyethyl)-AMP (R01135, EC 6.3.4.4). Catalysed by adenylosuccinate synthase: purA (CD178_00577).
2) N6-(1,2-Dicarboxyethyl)-AMP <=> AMP. N6-(1,2-Dicarboxyethyl)-AMP <=> Fumarate + AMP (R01083, EC 4.3.2.2). Catalysed by adenylosuccinate lyase: purB.
3) AMP <=> ADP. ATP + AMP <=> 2 ADP (R00127, EC 2.7.4.3). Catalysed by adenylate kinase: adk (CD178_01851).
4) ADP <=> ATP. ATP + NDP <=> ADP + Nucleoside triphosphate (R00331, EC 2.7.4.6). Catalysed by nucleoside-diphosphate kinase: ndk.

Entner-Doudoroff pathway, glucose-6P => glyceraldehyde-3P + pyruvate (module M00008, complete in this genome)
1) beta-D-Glucose 6-phosphate <=> D-Glucono-1,5-lactone 6-phosphate. Reaction R02736 (zwf_1, zwf_2, zwf_3), as in step 1 of module M00004.
2) D-Glucono-1,5-lactone 6-phosphate <=> 6-Phospho-D-gluconate. Reaction R02035 (pgl_1, pgl_2), as in step 2 of module M00004.
3) 6-Phospho-D-gluconate <=> 2-Dehydro-3-deoxy-6-phospho-D-gluconate. 6-Phospho-D-gluconate <=> 2-Dehydro-3-deoxy-6-phospho-D-gluconate + H2O (R02036, EC 4.2.1.12). Catalysed by phosphogluconate dehydratase: edd (CD178_00640).
4) 2-Dehydro-3-deoxy-6-phospho-D-gluconate <=> D-Glyceraldehyde 3-phosphate + Pyruvate (R05605, EC 4.1.2.14). Catalysed by 2-dehydro-3-deoxyphosphogluconate aldolase / (4S)-4-hydroxy-2-oxoglutarate aldolase: eda (CD178_00641).

Assimilatory sulfate reduction, sulfate => H2S (module M00176, complete in this genome)
1) Sulfate <=> Adenylyl sulfate. ATP + Sulfate <=> Diphosphate + Adenylyl sulfate (R00529, EC 2.7.7.4). Catalysed by bifunctional enzyme CysN/CysC: cysNC (CD178_02331); sulfate adenylyltransferase subunit 2: cysD (CD178_02332).
2) Adenylyl sulfate <=> 3'-Phosphoadenylyl sulfate. ATP + Adenylyl sulfate <=> ADP + 3'-Phosphoadenylyl sulfate (R00509, EC 2.7.1.25). Catalysed by bifunctional enzyme CysN/CysC: cysNC.
3) 3'-Phosphoadenylyl sulfate <=> Sulfite. Thioredoxin + 3'-Phosphoadenylyl sulfate <=> Thioredoxin disulfide + Sulfite + Adenosine 3',5'-bisphosphate (R02021, EC 1.8.4.8). Catalysed by phosphoadenosine phosphosulfate reductase: cysH (CD178_02333).
4) Sulfite <=> Hydrogen sulfide. Hydrogen sulfide + 3 NADP+ + 3 H2O <=> Sulfite + 3 NADPH + 3 H+ (R00858, EC 1.8.1.2). Catalysed by sulfite reductase (NADPH) flavoprotein alpha-component: narB (CD178_02565); sulfite reductase (NADPH) hemoprotein beta-component: sir (CD178_02329).

Glycine cleavage system (module M00621, complete in this genome)
1) Glycine + Lipoylprotein <=> [Protein]-S8-aminomethyldihydrolipoyllysine + CO2 (R03425, EC 1.4.4.2). Catalysed by glycine cleavage system P protein (glycine dehydrogenase): gcvP (CD178_00628).
